408139.4 (emmamglass/ProbioticsAndWomensHealth): Valine, leucine and isoleucine degradation
Organism: Leptospira kmetyi
20 reactions and 37 genes.
The model file names no subsystems; reactions are grouped by the subsystem or pathway that their identifiers have in BiGG, VMH, KEGG or MetaCyc, so a group may be only a fragment of its pathway.
The model names genes by KEGG entries, such as lkm:EFP84_09100. These are probably homologs, not this organism's own genes.

1. Isovaleryl-Coa Dehydrogenase, EC 1.3.8.4, 1.3.99.10, 1.3.99.3
   Isovaleryl-CoA + FAD ⇌ Dimethylacryloyl-CoA + FADH2  (cytosol)
   Genes: lkm:EFP84_09100 or lkm:EFP84_13315 or lic:LIC_13281 or lbi:LEPBI_I1259 or lkm:EFP84_03675 or lkm:EFP84_14980 or cmb:CSW64_04605 or lkm:EFP84_00510 or lkm:EFP84_06995 or laj:A0128_11770 or lkm:EFP84_15395 or lib:E4T55_02095

2. Beta-Methylcrotonyl-Coa Carboxylase, EC 6.4.1.4
   ATP + H2CO3 + Dimethylacryloyl-CoA → 3-Methylglutaconyl-CoA + ADP + Phosphate + H+  (cytosol)
   Genes: mos:AXE82_07685 or lkm:EFP84_12860 or lkm:EFP84_17695

3. Methylglutaconyl-Coa Hydratase, EC 4.2.1.18
   HMG-CoA ⇌ H2O + 3-Methylglutaconyl-CoA  (cytosol)
   Genes: lkm:EFP84_11195

4. Enoyl-Coa Hydratase, 3-Hydroxyisovaleryl-Coa Forming, EC 4.2.1.17
   H2O + Dimethylacryloyl-CoA ⇌ 3-Hydroxyisovaleryl-CoA  (cytosol)
   Genes: lmay:DPV73_08505 or dex:HWD60_13890 or lkm:EFP84_03625 or lis:LIL_10573 or lkm:EFP84_07185

5. (S)-Methylmalonate semialdehyde:NAD+ oxidoreductase, EC 1.2.1.3
   3-Oxo-2-methylpropanoate + H2O + NAD ⇌ Methylmalonate + NADH + 2 H+  (cytosol)
   Genes: lkm:EFP84_06865 or sld:T261_0279

6. Valine Transaminase, EC 2.6.1.42, 2.6.1.6
   2-Oxoglutarate + L-Valine ⇌ L-Glutamate + 3-Methyl-2-oxobutanoate  (cytosol)
   Genes: lkm:EFP84_10865

7. Isoleucine Transaminase, EC 2.6.1.42
   L-Isoleucine + 2-Oxoglutarate ⇌ 3MOP + L-Glutamate  (cytosol)
   Genes: lkm:EFP84_10865

8. BRANCHED-CHAINAMINOTRANSFERLEU-RXN, EC 2.6.1.42, 2.6.1.6, 2.6.1.67
   L-Leucine + 2-Oxoglutarate ⇌ 4MOP + L-Glutamate  (cytosol)
   Genes: lkm:EFP84_10865

9. 3-methyl-2-oxobutanoate dehydrogenase, 4-Methyl-2-oxopentanoate transforming, EC 1.2.4.4
   TPP + H+ + 4MOP ⇌ 3-Methyl-1-hydroxybutyl-TPP + CO2  (cytosol)
   Genes: stq:Spith_2022

10. 3-methyl-2-oxobutanoate dehydrogenase, 3-Methyl-2-oxopentanoate transforming, EC 1.2.4.4
   TPP + H+ + 3MOP ⇌ 2-Methyl-1-hydroxybutyl-TPP + CO2  (cytosol)
   Genes: stq:Spith_2022

11. 3-methyl-2-oxobutanoate dehydrogenase, EC 1.2.4.4
   TPP + H+ + 3-Methyl-2-oxobutanoate ⇌ CO2 + 2-Methyl-1-hydroxypropyl-TPP  (cytosol)
   Genes: stq:Spith_2022

12. 3-methyl-2-oxobutanoate dehydrogenase, 2-Methyl-1-hydroxypropyl-ThPP transforming, EC 1.2.4.4
   2-Methyl-1-hydroxypropyl-TPP + Lipoamide ⇌ TPP + S-(2-Methylpropionyl)-dihydrolipoamide  (cytosol)
   Genes: stq:Spith_2022

13. Dihydrolipoyllysine-Residue (2-Methylpropanoyl)Transferase, Isobutyryl-Coa Forming, EC 2.3.1.168
   S-(2-Methylpropionyl)-dihydrolipoamide + CoA ⇌ Isobutyryl-CoA + Dihydrolipoamide  (cytosol)
   Genes: egn:BMF35_a1745

14. (S)-3-Hydroxyisobutyryl-CoA hydro-lyase, EC 4.2.1.17
   Methacrylyl-CoA + H2O ⇌ (S)-3-Hydroxyisobutyryl-CoA  (cytosol)
   Genes: lmay:DPV73_08505 or dex:HWD60_13890 or lkm:EFP84_03625 or lis:LIL_10573 or lkm:EFP84_07185

15. Unsaturated Acyl-Coa Hydratase, EC 4.2.1.17
   2-methyl-3-hydroxy-butyryl-CoA ⇌ Tiglyl-CoA + H2O  (cytosol)
   Genes: lmay:DPV73_08505 or dex:HWD60_13890 or lkm:EFP84_03625 or lis:LIL_10573 or lkm:EFP84_07185

16. Acetyl-Coa C-Acyltransferase, EC 2.3.1.16, 2.3.1.9
   2-Methylacetoacetyl-CoA + CoA ⇌ Acetyl-CoA + Propionyl-CoA  (cytosol)
   Genes: lkm:EFP84_08900 or lkm:EFP84_11975 or lkm:EFP84_03930

17. Propionyl-Coa Carboxylase, EC 6.4.1.3
   H2CO3 + ATP + Propionyl-CoA → D-methylmalonyl-CoA + ADP + Phosphate + H+  (cytosol)
   Genes: acn:ACIS_00562

18. Methylmalonyl-Coa Epimerase, EC 5.1.99.1
   L-methylmalonyl-CoA ⇌ D-methylmalonyl-CoA  (cytosol)
   Genes: tfr:BR63_06375

19. (R)-Methylmalonyl-Coa Coa-Carbonylmutase, EC 5.4.99.2
   L-methylmalonyl-CoA ⇌ Succinyl-CoA  (cytosol)
   Genes: lkm:EFP84_20550 or lkm:EFP84_20555 or pfla:Pflav_041560 or lis:LIL_20263

20. 3-Hydroxy-2-methylpropanoate:NAD+ oxidoreductase, EC 1.1.1.31, 1.1.1.35
   (2R)-3-hydroxy-2-methylpropanoate + NAD ⇌ (2S)-2-methyl-3-oxopropanoate + NADH + H+  (cytosol)
   Genes: lkm:EFP84_00890 or parb:CJU94_25780